Metabolic pathways - Geobacillus genomosp. 3 (part 8 of 8)
KEGG pathway gjf01100
Organism: Geobacillus genomosp. 3 (Prokaryotes > Bacteria > Bacilli > Geobacillus)
Genes are placed on KEGG's reference pathway by orthology. The organism may not use every step.

Further reactions:
* CDP-diacylglycerol <=> Phosphatidylglycerophosphate. CDP-diacylglycerol + sn-Glycerol 3-phosphate <=> CMP + Phosphatidylglycerophosphate (R01801, EC 2.7.8.5). Catalysed by CDP-diacylglycerol---glycerol-3-phosphate 3-phosphatidyltransferase: M493_06565.
* Cardiolipin <=> Phosphatidylglycerol. 2 Phosphatidylglycerol <=> Cardiolipin + Glycerol (R07390, EC 2.7.8.-). Catalysed by cardiolipin synthase A/B: M493_04205, M493_17775.
* D-Glucose 6-phosphate <=> D-Glucose. ATP + D-Glucose <=> ADP + D-Glucose 6-phosphate (R00299, EC 2.7.1.2). Catalysed by glucokinase: M493_12680.
* D-Glucose 6-phosphate <=> D-Fructose 6-phosphate (R00771, EC 5.3.1.9). Catalysed by glucose-6-phosphate isomerase: M493_15215, M493_16775.
* D-Ornithine <=> 5-Amino-2-oxopentanoic acid. D-Ornithine + 2-Oxo acid <=> 5-Amino-2-oxopentanoic acid + D-Amino acid (R02459, EC 2.6.1.21). Catalysed by D-alanine transaminase: M493_03505.
* Glutathione <=> Cys-Gly. Glutathione + H2O <=> Cys-Gly + L-Glutamate (R00494, EC 3.4.19.13). Catalysed by gamma-glutamyltranspeptidase / glutathione hydrolase: M493_17445.
* Cys-Gly <=> Glycine + L-Cysteine. Cys-Gly + H2O <=> L-Cysteine + Glycine (R00899, EC 3.4.11.1). Catalysed by leucyl aminopeptidase: M493_15344.
* Glutathione <=> (5-L-Glutamyl)-L-amino acid. Glutathione + L-Amino acid <=> Cys-Gly + (5-L-Glutamyl)-L-amino acid (R01262, EC 2.3.2.2). Catalysed by gamma-glutamyltranspeptidase / glutathione hydrolase: M493_17445.
* R-S-Glutathione <=> R-S-Cysteinylglycine. R-S-Glutathione + H2O <=> R-S-Cysteinylglycine + L-Glutamate (R03916, EC 2.3.2.2). Catalysed by gamma-glutamyltranspeptidase / glutathione hydrolase: M493_17445.
* R-S-Cysteinylglycine <=> S-Substituted L-cysteine. R-S-Cysteinylglycine + H2O <=> S-Substituted L-cysteine + Glycine (R04951, EC 3.4.11.1). Catalysed by leucyl aminopeptidase: M493_15344.
* Glutathione disulfide <=> Glutathione. Hydrogen peroxide + 2 Glutathione <=> Glutathione disulfide + 2 H2O (R00274, EC 1.11.1.9). Catalysed by glutathione peroxidase: M493_09225.
* Nitroalkane <=> Nitrite. Ethylnitronate + Oxygen + Reduced FMN <=> Acetaldehyde + Nitrite + FMN + H2O (R00025, EC 1.13.12.16). Catalysed by nitronate monooxygenase: M493_09660.
* (R)-Malate <=> Pyruvate. (R)-Malate + NAD+ <=> Pyruvate + CO2 + NADH + H+ (R00215, EC 1.1.1.83). Catalysed by tartrate dehydrogenase/decarboxylase / D-malate dehydrogenase: M493_18105.
* 4-Hydroxy-2-oxoglutarate <=> Glyoxylate. 4-Hydroxy-2-oxoglutarate <=> Pyruvate + Glyoxylate (R00470, EC 4.1.3.42). Catalysed by 2-dehydro-3-deoxyphosphogluconate aldolase / (4S)-4-hydroxy-2-oxoglutarate aldolase: M493_10090.
* L-Asparagine <=> L-Aspartate. L-Asparagine + H2O <=> L-Aspartate + Ammonia (R00485, EC 3.5.1.1). Catalysed by L-asparaginase: M493_11520.
* Formamide <=> Ammonia. Formamide + H2O <=> Formate + Ammonia (R00524, EC 3.5.1.49). Catalysed by formamidase: M493_07065.
* L-Asparagine <=> L-Aspartate. ATP + L-Aspartate + L-Glutamine + H2O <=> AMP + Diphosphate + L-Asparagine + L-Glutamate (R00578, EC 6.3.5.4). Catalysed by asparagine synthase (glutamine-hydrolysing): M493_03650, M493_04650.
* ITP <=> IDP. ITP + H2O <=> IDP + Orthophosphate (R00719, EC 3.6.1.73). Catalysed by inosine/xanthosine triphosphatase: yjjX (M493_14565).
* ITP <=> IMP. ITP + H2O <=> IMP + Diphosphate (R00720, EC 3.6.1.66). Catalysed by XTP/dITP diphosphohydrolase: M493_13805.
* ITP <=> IDP. ATP + IDP <=> ADP + ITP (R00722, EC 2.7.4.6). Catalysed by nucleoside-diphosphate kinase: M493_11365.
* Ethanol <=> Acetaldehyde. Ethanol + NAD+ <=> Acetaldehyde + NADH + H+ (R00754, EC 1.1.1.1). Catalysed by S-(hydroxymethyl)glutathione dehydrogenase / alcohol dehydrogenase: M493_04810, M493_14335.
* D-Sorbitol <=> D-Fructose. D-Sorbitol + NAD+ <=> D-Fructose + NADH + H+ (R00875, EC 1.1.1.14). Catalysed by L-iditol 2-dehydrogenase: M493_10525.
* D-Ribose <=> D-Ribose 5-phosphate. ATP + D-Ribose <=> ADP + D-Ribose 5-phosphate (R01051, EC 2.7.1.15). Catalysed by ribokinase: M493_16895.
* ADP-ribose <=> D-Ribose 5-phosphate. ADP-ribose + H2O <=> AMP + D-Ribose 5-phosphate (R01054, EC 3.6.1.13, 3.6.1.-). Catalysed by ADP-ribose diphosphatase: M493_11945.
* Butanal <=> Butanoyl-CoA. Butanal + CoA + NAD+ <=> Butanoyl-CoA + NADH + H+ (R01172, EC 1.2.1.10, 1.2.1.87). Catalysed by acetaldehyde dehydrogenase: nahO, M493_17925; acetaldehyde/propanal dehydrogenase: M493_00040.
* Butanoylphosphate <=> Butanoyl-CoA. Butanoyl-CoA + Orthophosphate <=> CoA + Butanoylphosphate (R01174, EC 2.3.1.19). Catalysed by phosphate butyryltransferase: M493_12350.
* O-Acetyl-L-homoserine <=> L-Homocysteine. O-Acetyl-L-homoserine + Hydrogen sulfide <=> L-Homocysteine + Acetate (R01287, EC 2.5.1.49). Catalysed by O-acetylhomoserine (thiol)-lyase: M493_01815.
* 2-Oxosuccinamate <=> Oxaloacetate. 2-Oxosuccinamate + H2O <=> Oxaloacetate + Ammonia (R00348, EC 3.5.1.3). Catalysed by omega-amidase: M493_04875.
* Acyl-[acyl-carrier protein] <=> trans-2,3-Dehydroacyl-[acyl-carrier protein]. Acyl-[acyl-carrier protein] + NADP+ <=> trans-2,3-Dehydroacyl-[acyl-carrier protein] + NADPH + H+ (R01404, EC 1.3.1.10, 1.3.1.104). Catalysed by enoyl-[acyl-carrier protein] reductase I: M493_04275; enoyl-[acyl-carrier protein] reductase III: M493_02735.
* 1,4-beta-D-Xylan <=> D-Xylose. D-Xylose + 1,4-beta-D-Xylan <=> 1,4-beta-D-Xylan + H2O (R01433, EC 3.2.1.37). Catalysed by xylan 1,4-beta-xylosidase: M493_09680; xylan 1,4-beta-xylosidase: M493_09760.
* D-Xylose <=> D-Xylonolactone. D-Xylose + NAD+ <=> D-Xylonolactone + NADH + H+ (R01429, EC 1.1.1.121, 1.1.1.175). Catalysed by D-xylose 1-dehydrogenase (NADP+, D-xylono-1,5-lactone-forming): M493_09820.
* 2-Dehydro-3-deoxy-D-xylonate <=> Pyruvate. 2-Dehydro-3-deoxy-D-xylonate <=> Pyruvate + Glycolaldehyde (R01782, EC 4.1.2.28). Catalysed by 2-dehydro-3-deoxy-D-pentonate aldolase: M493_10115.
* 2-Dehydro-3-deoxy-D-xylonate <=> 2,5-Dioxopentanoate. 2-Dehydro-3-deoxy-D-xylonate <=> 2,5-Dioxopentanoate + H2O (R09186, EC 4.2.1.141). Catalysed by 2-dehydro-3-deoxy-D-arabinonate dehydratase: M493_09690, M493_10125.
* D-Xylose <=> D-Xylonolactone. D-Xylose + NADP+ <=> D-Xylonolactone + NADPH + H+ (R01430, EC 1.1.1.179). Catalysed by D-xylose 1-dehydrogenase (NADP+, D-xylono-1,5-lactone-forming): M493_09820.
* D-Xylose <=> D-Xylulose (R01432, EC 5.3.1.5). Catalysed by xylose isomerase: M493_09675.
* Cob(I)alamin <=> Cobamide coenzyme. ATP + Cob(I)alamin <=> Triphosphate + Cobamide coenzyme (R01492, EC 2.5.1.17). Catalysed by cob(I)alamin adenosyltransferase: M493_11640; cob(I)alamin adenosyltransferase: M493_09250.
* Deoxycytidine <=> dCMP. dCMP + H2O <=> Deoxycytidine + Orthophosphate (R01664, EC 3.1.3.5, 3.1.3.-). Catalysed by 5'-nucleotidase: M493_09100, M493_15540; pyrimidine 5'-nucleotidase: M493_12705.
* Butanoylphosphate <=> Butanoic acid. ATP + Butanoic acid <=> ADP + Butanoylphosphate (R01688, EC 2.7.2.7). Catalysed by butyrate kinase: M493_12340.
* (R)-S-Lactoylglutathione <=> (R)-Lactate. (R)-S-Lactoylglutathione + H2O <=> Glutathione + (R)-Lactate (R01736, EC 3.1.2.6). Catalysed by hydroxyacylglutathione hydrolase: M493_12660.
* O-Acetyl-L-homoserine <=> L-Homoserine. Acetyl-CoA + L-Homoserine <=> CoA + O-Acetyl-L-homoserine (R01776, EC 2.3.1.31). Catalysed by homoserine O-succinyltransferase/O-acetyltransferase: M493_09235.
* O-Acetyl-L-homoserine <=> L-Homocysteine. O-Acetyl-L-homoserine + Thiosulfate + Thioredoxin + H+ <=> L-Homocysteine + Sulfite + Thioredoxin disulfide + Acetate (R02026). Catalysed by cystathionine gamma-synthase: M493_04445; O-acetylhomoserine (thiol)-lyase: M493_01815.
* Imidazole-4-acetaldehyde <=> Imidazole-4-acetate. Imidazole-4-acetaldehyde + NAD+ + H2O <=> Imidazole-4-acetate + NADH + H+ (R04065, EC 1.2.1.3). Catalysed by aldehyde dehydrogenase (NAD+): M493_09120, M493_10435.
* N-Methylhistamine <=> Methylimidazole acetaldehyde. N-Methylhistamine + H2O + Oxygen <=> Methylimidazole acetaldehyde + Ammonia + Hydrogen peroxide (R04674, EC 1.4.3.4). Catalysed by monoamine oxidase: M493_01785.
* D-Mannitol 1-phosphate <=> D-Fructose 6-phosphate. D-Mannitol 1-phosphate + NAD+ <=> D-Fructose 6-phosphate + NADH + H+ (R00758, EC 1.1.1.17). Catalysed by mannitol-1-phosphate 5-dehydrogenase: M493_10035.
* (S)-Lactaldehyde <=> Methylglyoxal. (S)-Lactaldehyde + NADP+ <=> Methylglyoxal + NADPH + H+ (R02260, EC 1.1.1.283). Catalysed by methylglyoxal/glyoxal reductase: M493_03070, M493_09705.
* Nicotinamide-beta-riboside <=> Nicotinamide. Nicotinamide-beta-riboside + Orthophosphate <=> Nicotinamide + alpha-D-Ribose 1-phosphate (R02294, EC 2.4.2.1). Catalysed by purine-nucleoside phosphorylase: M493_11910; purine-nucleoside phosphorylase: deoD.
* Nicotinamide-beta-riboside <=> Nicotinamide D-ribonucleotide. Nicotinamide D-ribonucleotide + H2O <=> Nicotinamide-beta-riboside + Orthophosphate (R02323, EC 3.1.3.5). Catalysed by 5'-nucleotidase: M493_09100, M493_15540.
* Nicotinamide D-ribonucleotide <=> NAD+. ATP + Nicotinamide D-ribonucleotide <=> Diphosphate + NAD+ (R00137, EC 2.7.7.18). Catalysed by nicotinate-nucleotide adenylyltransferase: M493_13080.
* Deoxycytidine <=> Deoxyuridine. Deoxycytidine + H2O <=> Deoxyuridine + Ammonia (R02485, EC 3.5.4.5). Catalysed by cytidine deaminase: M493_12915.
* Deoxyuridine <=> dUMP. ATP + Deoxyuridine <=> ADP + dUMP (R02099, EC 2.7.1.21). Catalysed by thymidine kinase: M493_17670.
* Deoxyuridine <=> dUMP. dUMP + H2O <=> Deoxyuridine + Orthophosphate (R02102, EC 3.1.3.5, 3.1.3.-). Catalysed by 5'-nucleotidase: M493_09100, M493_15540; pyrimidine 5'-nucleotidase: M493_12705.
* Deoxyuridine <=> Uracil. Deoxyuridine + Orthophosphate <=> Uracil + 2-Deoxy-D-ribose 1-phosphate (R02484, EC 2.4.2.2, 2.4.2.1). Catalysed by pyrimidine-nucleoside phosphorylase: deoA; purine-nucleoside phosphorylase: M493_11910; purine-nucleoside phosphorylase: deoD.
* (R)-S-Lactoylglutathione <=> Methylglyoxal. (R)-S-Lactoylglutathione <=> Glutathione + Methylglyoxal (R02530, EC 4.4.1.5). Catalysed by lactoylglutathione lyase: M493_06915.
* Mannitol <=> D-Mannitol 1-phosphate. Protein N(pi)-phospho-L-histidine + Mannitol <=> Protein histidine + D-Mannitol 1-phosphate (R02704, EC 2.7.1.197). Catalysed by mannitol PTS system EIIA component: M493_10040; mannitol PTS system EIICBA or EIICB component: M493_10055.
* beta-D-Fructose 6-phosphate <=> alpha-D-Glucose 6-phosphate. alpha-D-Glucose 6-phosphate <=> beta-D-Fructose 6-phosphate (R02740, EC 5.3.1.9). Catalysed by glucose-6-phosphate isomerase: M493_15215, M493_16775.
* 2-Deoxy-D-ribose 1-phosphate <=> 2-Deoxy-D-ribose 5-phosphate (R02749, EC 5.4.2.7). Catalysed by phosphopentomutase: M493_11915.
* 2-Deoxy-D-ribose 5-phosphate <=> D-Glyceraldehyde 3-phosphate. 2-Deoxy-D-ribose 5-phosphate <=> D-Glyceraldehyde 3-phosphate + Acetaldehyde (R01066, EC 4.1.2.4). Catalysed by deoxyribose-phosphate aldolase: M493_12965.
* 2-Deoxy-D-ribose 5-phosphate <=> Deoxyribose. 2-Deoxy-D-ribose 5-phosphate + ADP <=> Deoxyribose + ATP (R02750, EC 2.7.1.15). Catalysed by ribokinase: M493_16895.
* 3-Oxoacyl-[acyl-carrier protein] <=> (3R)-3-Hydroxyacyl-[acyl-carrier protein]. (3R)-3-Hydroxyacyl-[acyl-carrier protein] + NADP+ <=> 3-Oxoacyl-[acyl-carrier protein] + NADPH + H+ (R02767, EC 1.1.1.100). Catalysed by 3-oxoacyl-[acyl-carrier protein] reductase: M493_05205, M493_06045, M493_06545, M493_08545, M493_10950, M493_12225, M493_14275, M493_14355.
* (3R)-3-Hydroxyacyl-[acyl-carrier protein] <=> trans-2,3-Dehydroacyl-[acyl-carrier protein]. (3R)-3-Hydroxyacyl-[acyl-carrier protein] <=> trans-2,3-Dehydroacyl-[acyl-carrier protein] + H2O (R10208, EC 4.2.1.59). Catalysed by 3-hydroxyacyl-[acyl-carrier-protein] dehydratase: M493_17395.
* UDP-N-acetylmuramoyl-L-alanine <=> UDP-N-acetylmuramoyl-L-alanyl-D-glutamate. ATP + UDP-N-acetylmuramoyl-L-alanine + D-Glutamate <=> ADP + Orthophosphate + UDP-N-acetylmuramoyl-L-alanyl-D-glutamate (R02783, EC 6.3.2.9). Catalysed by UDP-N-acetylmuramoylalanine--D-glutamate ligase: murD (M493_05680).
* UDP-N-acetylmuramoyl-L-alanyl-gamma-D-glutamyl-L-lysine <=> UDPMurNAc(oyl-L-Ala-D-gamma-Glu-L-Lys-D-Ala-D-Ala). ATP + UDP-N-acetylmuramoyl-L-alanyl-gamma-D-glutamyl-L-lysine + D-Alanyl-D-alanine <=> ADP + Orthophosphate + UDPMurNAc(oyl-L-Ala-D-gamma-Glu-L-Lys-D-Ala-D-Ala) (R04573, EC 6.3.2.10). Catalysed by UDP-N-acetylmuramoyl-tripeptide--D-alanyl-D-alanine ligase: M493_01390.
* UDPMurNAc(oyl-L-Ala-D-gamma-Glu-L-Lys-D-Ala-D-Ala) <=> MurAc(oyl-L-Ala-D-gamma-Glu-L-Lys-D-Ala-D-Ala)-diphospho-undecaprenol. UDPMurNAc(oyl-L-Ala-D-gamma-Glu-L-Lys-D-Ala-D-Ala) + di-trans,poly-cis-Undecaprenyl phosphate <=> UMP + MurAc(oyl-L-Ala-D-gamma-Glu-L-Lys-D-Ala-D-Ala)-diphospho-undecaprenol (R05629, EC 2.7.8.13). Catalysed by phospho-N-acetylmuramoyl-pentapeptide-transferase: M493_05675.
* MurAc(oyl-L-Ala-D-gamma-Glu-L-Lys-D-Ala-D-Ala)-diphospho-undecaprenol <=> Undecaprenyl-diphospho-N-acetylmuramoyl-(N-acetylglucosamine)-L-alanyl-gamma-D-glutamyl-L-lysyl-D-alanyl-D-alanine. MurAc(oyl-L-Ala-D-gamma-Glu-L-Lys-D-Ala-D-Ala)-diphospho-undecaprenol + UDP-N-acetyl-alpha-D-glucosamine <=> Undecaprenyl-diphospho-N-acetylmuramoyl-(N-acetylglucosamine)-L-alanyl-gamma-D-glutamyl-L-lysyl-D-alanyl-D-alanine + UDP (R05662, EC 2.4.1.227). Catalysed by UDP-N-acetylglucosamine--N-acetylmuramyl-(pentapeptide) pyrophosphoryl-undecaprenol N-acetylglucosamine transferase: M493_01365.
* XTP <=> Xanthosine 5'-phosphate. XTP + H2O <=> Xanthosine 5'-phosphate + Diphosphate (R02720, EC 3.6.1.66). Catalysed by XTP/dITP diphosphohydrolase: M493_13805.
* 5-Hydroxyindoleacetaldehyde <=> Serotonin. Serotonin + H2O + Oxygen <=> 5-Hydroxyindoleacetaldehyde + Ammonia + Hydrogen peroxide (R02908, EC 1.4.3.4). Catalysed by monoamine oxidase: M493_01785.
* Pantetheine <=> Pantetheine 4'-phosphate. ATP + Pantetheine <=> ADP + Pantetheine 4'-phosphate (R02971, EC 2.7.1.33). Catalysed by type III pantothenate kinase: M493_00590.
* 3-Mercaptolactate <=> Mercaptopyruvate. 3-Mercaptolactate + NAD+ <=> Mercaptopyruvate + NADH + H+ (R03104, EC 1.1.1.27). Catalysed by L-lactate dehydrogenase: M493_02815.
* UDP-N-acetylmuramoyl-L-alanine <=> UDP-N-acetylmuramate. ATP + UDP-N-acetylmuramate + L-Alanine <=> ADP + Orthophosphate + UDP-N-acetylmuramoyl-L-alanine (R03193, EC 6.3.2.8). Catalysed by UDP-N-acetylmuramate--alanine ligase: M493_14545.
* O-Acetyl-L-homoserine <=> L-Cystathionine. O-Acetyl-L-homoserine + L-Cysteine <=> L-Cystathionine + Acetate (R03217, EC 2.5.1.48). Catalysed by cystathionine gamma-synthase: M493_04445.
* 4-Trimethylammoniobutanal <=> 4-Trimethylammoniobutanoate. 4-Trimethylammoniobutanal + NAD+ + H2O <=> 4-Trimethylammoniobutanoate + NADH + H+ (R03283, EC 1.2.1.3). Catalysed by aldehyde dehydrogenase (NAD+): M493_09120, M493_10435.
* 3-Hydroxyphenylacetate <=> 3,4-Dihydroxyphenylacetate. 3-Hydroxyphenylacetate + Oxygen + NADH + H+ <=> 3,4-Dihydroxyphenylacetate + NAD+ + H2O (R03299, EC 1.14.14.9). Catalysed by 4-hydroxyphenylacetate 3-monooxygenase: M493_12230, M493_15810, M493_17955.
* 2',3'-Cyclic AMP <=> 3'-AMP. 2',3'-Cyclic AMP + H2O <=> 3'-AMP (R03537, EC 3.1.4.16). Catalysed by 2',3'-cyclic-nucleotide 2'-phosphodiesterase / 3'-nucleotidase: M493_14995; 2',3'-cyclic-nucleotide 2'-phosphodiesterase: M493_06590.
* 3'-AMP <=> Adenosine. 3'-AMP + H2O <=> Adenosine + Orthophosphate (R01562, EC 3.1.3.6). Catalysed by 2',3'-cyclic-nucleotide 2'-phosphodiesterase / 3'-nucleotidase: M493_14995.
* 2',3'-Cyclic UMP <=> 3'-UMP. 2',3'-Cyclic UMP + H2O <=> 3'-UMP (R03538, EC 3.1.4.16). Catalysed by 2',3'-cyclic-nucleotide 2'-phosphodiesterase / 3'-nucleotidase: M493_14995; 2',3'-cyclic-nucleotide 2'-phosphodiesterase: M493_06590.
* 3'-UMP <=> Uridine. 3'-UMP + H2O <=> Uridine + Orthophosphate (R01877, EC 3.1.3.6). Catalysed by 2',3'-cyclic-nucleotide 2'-phosphodiesterase / 3'-nucleotidase: M493_14995.
* Carbamate <=> Carbamoyl phosphate. ATP + Carbamate <=> ADP + Carbamoyl phosphate (R01395, EC 6.3.5.5). Catalysed by carbamoyl-phosphate synthase large subunit: carB, M493_05815; carbamoyl-phosphate synthase small subunit: M493_04065, M493_05810.
* D-Allose 6-phosphate <=> D-Allulose 6-phosphate (R09030, EC 5.3.1.6). Catalysed by ribose 5-phosphate isomerase B: M493_17625.
* L-Selenocysteine <=> L-Alanine + Hydrogen selenide. L-Selenocysteine + Reduced acceptor <=> Hydrogen selenide + L-Alanine + Acceptor (R03599, EC 4.4.1.16). Catalysed by cysteine desulfurase / selenocysteine lyase: M493_15570.
* Aminoacetone <=> Methylglyoxal. Aminoacetone + H2O + Oxygen <=> Methylglyoxal + Ammonia + Hydrogen peroxide (R02529, EC 1.4.3.4). Catalysed by monoamine oxidase: M493_01785.
* Phylloquinone <=> Phylloquinol. Phylloquinone + NADH + H+ <=> Phylloquinol + NAD+ (R03816, EC 1.6.5.2). Catalysed by NAD(P)H dehydrogenase (quinone): M493_02045.
* Glutaminyl-tRNA <=> L-Glutamyl-tRNA(Gln). Glutaminyl-tRNA + L-Glutamate + Orthophosphate + ADP <=> L-Glutamyl-tRNA(Gln) + L-Glutamine + ATP + H2O (R03905, EC 6.3.5.7). Catalysed by aspartyl-tRNA(Asn)/glutamyl-tRNA(Gln) amidotransferase subunit A: gatA (M493_01805); aspartyl-tRNA(Asn)/glutamyl-tRNA(Gln) amidotransferase subunit B: M493_01810; aspartyl-tRNA(Asn)/glutamyl-tRNA(Gln) amidotransferase subunit C: M493_01800.
* L-Glutamyl-tRNA(Gln) <=> L-Glutamate. ATP + L-Glutamate + tRNA(Gln) <=> AMP + Diphosphate + L-Glutamyl-tRNA(Gln) (R03651, EC 6.1.1.24). Catalysed by nondiscriminating glutamyl-tRNA synthetase: M493_00765.
* 2',3'-Cyclic CMP <=> 3'-CMP. 2',3'-Cyclic CMP + H2O <=> 3'-CMP (R03929, EC 3.1.4.16). Catalysed by 2',3'-cyclic-nucleotide 2'-phosphodiesterase / 3'-nucleotidase: M493_14995; 2',3'-cyclic-nucleotide 2'-phosphodiesterase: M493_06590.
* 3'-CMP <=> Cytidine. 3'-CMP + H2O <=> Cytidine + Orthophosphate (R02370, EC 3.1.3.6). Catalysed by 2',3'-cyclic-nucleotide 2'-phosphodiesterase / 3'-nucleotidase: M493_14995.
* 3-Hydroxyisovaleryl-CoA <=> 3-Methylcrotonyl-CoA. 3-Hydroxyisovaleryl-CoA <=> 3-Methylcrotonyl-CoA + H2O (R04137, EC 4.2.1.17). Catalysed by enoyl-CoA hydratase: M493_10445.
* (2S,3S)-3-Hydroxy-2-methylbutanoyl-CoA <=> 2-Methylbut-2-enoyl-CoA. (2S,3S)-3-Hydroxy-2-methylbutanoyl-CoA <=> 2-Methylbut-2-enoyl-CoA + H2O (R04204, EC 4.2.1.17). Catalysed by enoyl-CoA hydratase: M493_10445.
* 2-Methylbut-2-enoyl-CoA <=> (S)-2-Methylbutanoyl-CoA. (S)-2-Methylbutanoyl-CoA + Acceptor <=> 2-Methylbut-2-enoyl-CoA + Reduced acceptor (R03172, EC 1.3.8.1, 1.3.8.7). Catalysed by butyryl-CoA dehydrogenase: M493_17750; acyl-CoA dehydrogenase: M493_05215, M493_06690, M493_08540, M493_14365.
* 5-Hydroxyindoleacetaldehyde <=> 5-Hydroxyindoleacetate. 5-Hydroxyindoleacetaldehyde + NAD+ + H2O <=> 5-Hydroxyindoleacetate + H+ + NADH (R04903, EC 1.2.1.3). Catalysed by aldehyde dehydrogenase (NAD+): M493_09120, M493_10435.
* 5-Hydroxykynurenamine <=> 4,6-Dihydroxyquinoline. 5-Hydroxykynurenamine + H2O + Oxygen <=> 4,6-Dihydroxyquinoline + Ammonia + Hydrogen peroxide + H2O (R04908, EC 1.4.3.4). Catalysed by monoamine oxidase: M493_01785.
* L-Selenocysteine <=> L-Selenocystathionine. O-Phosphorylhomoserine + L-Selenocysteine <=> L-Selenocystathionine + Orthophosphate (R04944, EC 2.5.1.48). Catalysed by cystathionine gamma-synthase: M493_04445.
* L-Selenocystathionine <=> Selenohomocysteine. L-Selenocystathionine + H2O <=> Selenohomocysteine + Ammonia + Pyruvate (R04941, EC 4.4.1.13). Catalysed by cysteine-S-conjugate beta-lyase: M493_04450; cysteine-S-conjugate beta-lyase: M493_15250.
* Selenohomocysteine <=> L-Selenomethionine. Selenohomocysteine + 5-Methyltetrahydropteroyltri-L-glutamate <=> L-Selenomethionine + Tetrahydropteroyltri-L-glutamate (R09365, EC 2.1.1.13). Catalysed by 5-methyltetrahydrofolate--homocysteine methyltransferase: M493_03710; methionine synthase / methylenetetrahydrofolate reductase (NADH): M493_03715.
* L-Selenomethionine <=> Selenomethionyl-tRNA(Met). ATP + L-Selenomethionine + tRNA(Met) <=> AMP + Diphosphate + Selenomethionyl-tRNA(Met) (R04773, EC 6.1.1.10). Catalysed by methionyl-tRNA synthetase: M493_00410.
* L-Selenocysteine <=> L-Selenocystathionine. O-Succinyl-L-homoserine + L-Selenocysteine <=> L-Selenocystathionine + Succinate (R04946, EC 2.5.1.48). Catalysed by cystathionine gamma-synthase: M493_04445.
* D-Urobilinogen <=> Bilirubin beta-diglucuronide. Bilirubin beta-diglucuronide + 2 H2O + 3 Reduced acceptor <=> D-Urobilinogen + 2 D-Glucuronate + 3 Acceptor (R04979, EC 3.2.1.31). Catalysed by beta-glucuronidase: M493_04994.
* 2',3'-Cyclic GMP <=> Guanosine 3'-phosphate. 2',3'-Cyclic GMP + H2O <=> Guanosine 3'-phosphate (R05135, EC 3.1.4.16). Catalysed by 2',3'-cyclic-nucleotide 2'-phosphodiesterase / 3'-nucleotidase: M493_14995; 2',3'-cyclic-nucleotide 2'-phosphodiesterase: M493_06590.
* Guanosine 3'-phosphate <=> Guanosine. Guanosine 3'-phosphate + H2O <=> Guanosine + Orthophosphate (R02148, EC 3.1.3.6). Catalysed by 2',3'-cyclic-nucleotide 2'-phosphodiesterase / 3'-nucleotidase: M493_14995.
* trans-3-Chloroacrylic acid <=> trans-3-Chloroallyl aldehyde. trans-3-Chloroallyl aldehyde + H2O <=> trans-3-Chloroacrylic acid + 2 H+ (R05237, EC 1.2.1.3). Catalysed by aldehyde dehydrogenase (NAD+): M493_09120, M493_10435.
* trans-3-Chloroallyl aldehyde <=> trans-3-Chloro-2-propene-1-ol. trans-3-Chloro-2-propene-1-ol + NAD+ <=> trans-3-Chloroallyl aldehyde + NADH + H+ (R05233, EC 1.1.1.1). Catalysed by S-(hydroxymethyl)glutathione dehydrogenase / alcohol dehydrogenase: M493_04810, M493_14335.
* cis-3-Chloroacrylic acid <=> cis-3-Chloroallyl aldehyde. cis-3-Chloroallyl aldehyde + H2O <=> cis-3-Chloroacrylic acid + 2 H+ (R05238, EC 1.2.1.3). Catalysed by aldehyde dehydrogenase (NAD+): M493_09120, M493_10435.
* cis-3-Chloroallyl aldehyde <=> cis-3-Chloro-2-propene-1-ol. cis-3-Chloro-2-propene-1-ol + NAD+ <=> cis-3-Chloroallyl aldehyde + NADH + H+ (R05234, EC 1.1.1.1). Catalysed by S-(hydroxymethyl)glutathione dehydrogenase / alcohol dehydrogenase: M493_04810, M493_14335.
* Chloroacetic acid <=> Chloroacetaldehyde. Chloroacetaldehyde + NAD+ + H2O <=> Chloroacetic acid + NADH + H+ (R05286, EC 1.2.1.3). Catalysed by aldehyde dehydrogenase (NAD+): M493_09120, M493_10435.
* Adipyl-CoA <=> 5-Carboxy-2-pentenoyl-CoA. Adipyl-CoA + FAD <=> 5-Carboxy-2-pentenoyl-CoA + FADH2 (R06943, EC 1.3.99.-). Catalysed by acyl-CoA dehydrogenase: M493_01280.
* 4-Chlorocatechol <=> 5-Chloro-2-hydroxymuconic semialdehyde. 4-Chlorocatechol + Oxygen <=> 5-Chloro-2-hydroxymuconic semialdehyde (R05406, EC 1.13.11.2). Catalysed by catechol 2,3-dioxygenase: nahH, M493_17960; catechol 2,3-dioxygenase: M493_01215.
* (R,R)-Tartaric acid <=> 2-Hydroxy-3-oxosuccinate. (R,R)-Tartaric acid + NAD+ <=> 2-Hydroxy-3-oxosuccinate + NADH + H+ (R06180, EC 1.1.1.93). Catalysed by tartrate dehydrogenase/decarboxylase / D-malate dehydrogenase: M493_18105.
* scyllo-Inositol <=> 2,4,6/3,5-Pentahydroxycyclohexanone. scyllo-Inositol + NADP+ <=> 2,4,6/3,5-Pentahydroxycyclohexanone + NADPH + H+ (R09954, EC 1.1.1.-). Catalysed by scyllo-inositol 2-dehydrogenase (NADP+): M493_16690.
* Linamarin <=> Acetone cyanohydrin. Linamarin + H2O <=> Acetone cyanohydrin + beta-D-Glucose (R10040, EC 3.2.1.21). Catalysed by beta-glucosidase: M493_09710.
* (S)-2-Aminobutanoate <=> 2-Oxobutanoate. (S)-2-Aminobutanoate + 2-Oxoglutarate <=> 2-Oxobutanoate + L-Glutamate (R10991, EC 2.6.1.42). Catalysed by branched-chain amino acid aminotransferase: M493_13795.
* Acyl-[acyl-carrier protein] <=> Acyl phosphate. Acyl-[acyl-carrier protein] + Orthophosphate <=> Acyl phosphate + Acyl-carrier protein (R12240, EC 2.3.1.274). Catalysed by phosphate acyltransferase: M493_06035.
* Daidzin <=> Daidzein. Daidzin + H2O <=> Daidzein + beta-D-Glucose (R13051, EC 3.2.1.21). Catalysed by beta-glucosidase: M493_09710.
* Acyl-[acyl-carrier protein] + Malonyl-[acyl-carrier protein] <=> 3-Oxoacyl-[acyl-carrier protein] + CO2 + Acyl-carrier protein (R02768, EC 2.3.1.179). Catalysed by 3-oxoacyl-[acyl-carrier-protein] synthase II: M493_04125.

Other genes on the map:
* M493_17595: ATP synthase subunit A [K02108]
* M493_17585: F0F1 ATP synthase subunit B [K02109]
* M493_17590: F0F1 ATP synthase subunit C [K02110]
* M493_17575: F0F1 ATP synthase subunit alpha [K02111; EC 7.1.2.2, 7.2.2.1]
* M493_17565: F0F1 ATP synthase subunit beta [K02112; EC 7.1.2.2, 7.2.2.1]
* M493_17580: F0F1 ATP synthase subunit delta [K02113]
* M493_17560: F0F1 ATP synthase subunit epsilon [K02114]
* M493_17570: F0F1 ATP synthase subunit gamma [K02115]
* M493_05505: cytochrome C oxidase [K02274; EC 7.1.1.9]
* M493_07985: cytochrome C [K02274; EC 7.1.1.9]
* M493_08615: cytochrome C oxidase subunit I [K02274; EC 7.1.1.9]
* M493_05500: cytochrome B [K02275; EC 7.1.1.9]
* M493_07990: cytochrome B5 [K02275; EC 7.1.1.9]
* M493_08610: cytochrome C oxidase [K02275; EC 7.1.1.9]
* M493_05510: cytochrome B oxidoreductase [K02276; EC 7.1.1.9]
* M493_05515: cytochrome B6 [K02277; EC 7.1.1.9]
* M493_11715: glucosamine-6-phosphate deaminase [K02564; EC 3.5.99.6]
* M493_14485: peptidoglycan glycosyltransferase [K03693]
* M493_15375: NADH dehydrogenase [K03885; EC 1.6.5.9]
* M493_04610: menaquinol-cytochrome C reductase iron-sulfur subunit [K03886; EC 7.1.1.8]
* M493_11280: menaquinol-cytochrome C reductase iron-sulfur subunit [K03886; EC 7.1.1.8]
* M493_11275: cytochrome B6 [K03887; EC 7.1.1.8]
* M493_11270: cytochrome CBB3 [K03888; EC 7.1.1.8]
* M493_11150: penicillin-binding protein [K05366; EC 2.4.99.28, 3.4.16.4]
* M493_00280: D-alanyl-D-alanine carboxypeptidase [K07258; EC 3.4.16.4]
* M493_11765: D-alanyl-D-alanine carboxypeptidase [K07258; EC 3.4.16.4]
* M493_11900: D-alanyl-D-alanine carboxypeptidase [K07258; EC 3.4.16.4]
* M493_08175: peptidase M15 [K07260; EC 3.4.17.14]
* M493_05660: stage V sporulation protein D [K08384]
* M493_05655: penicillin-binding protein 2B [K08724]
* M493_08310: penicillin-binding protein [K12555; EC 2.4.99.28, 3.4.16.4]
* M493_04550: Crp/Fnr family transcriptional regulator [K16937; EC 1.8.5.2]
* M493_10920: Crp/Fnr family transcriptional regulator [K16937; EC 1.8.5.2]
* M493_17815: penicillin-binding protein 2D [K21464; EC 2.4.99.28, 3.4.16.4]
* M493_12765: hypothetical protein [K21465]

Modules complete in this genome:
* Lysine biosynthesis, DAP aminotransferase pathway, aspartate => lysine (M00527)
* Valine/isoleucine biosynthesis, pyruvate => valine / 2-oxobutanoate => isoleucine (M00019)
* Cysteine biosynthesis, serine => cysteine (M00021)
* Shikimate pathway, phosphoenolpyruvate + erythrose-4P => chorismate (M00022)
* Riboflavin biosynthesis, plants and bacteria, GTP => riboflavin/FMN/FAD (M00125)
* Tetrahydrofolate biosynthesis, GTP => THF (M00126)
* Histidine biosynthesis, PRPP => histidine (M00026)
* Ornithine biosynthesis, glutamate => ornithine (M00028)
* De novo purine biosynthesis, PRPP + glutamine => IMP (M00048)
* Adenine ribonucleotide biosynthesis, IMP => ADP,ATP (M00049)
* Guanine ribonucleotide biosynthesis, IMP => GDP,GTP (M00050)
* Pyrimidine ribonucleotide biosynthesis, UMP => UDP/UTP,CDP/CTP (M00052)
* Deoxyribonucleotide biosynthesis, ADP/GDP/CDP/UDP => dATP/dGTP/dCTP/dUTP (M00053)
* Methionine salvage pathway (M00034)
* beta-Oxidation, acyl-CoA synthesis (M00086)
* Polyamine biosynthesis, arginine => agmatine => putrescine => spermidine (M00133)
* Formaldehyde assimilation, ribulose monophosphate pathway (M00345)
* Histidine degradation, histidine => N-formiminoglutamate => glutamate (M00045)
* Citrate cycle, first carbon oxidation, oxaloacetate => 2-oxoglutarate (M00010)
* Citrate cycle, second carbon oxidation, 2-oxoglutarate => oxaloacetate (M00011)
* Glyoxylate cycle (M00012)
* Glycolysis, core module involving three-carbon compounds (M00002)
* Gluconeogenesis, oxaloacetate => fructose-6P (M00003)
* PRPP biosynthesis, ribose-5P => PRPP (M00005)
* Glycolysis (Embden-Meyerhof pathway), glucose => pyruvate (M00001)
* NAD biosynthesis, aspartate => quinolinate => NAD (M00115)
* Menaquinone biosynthesis, chorismate (+ polyprenyl-PP) => menaquinol (M00116)
* Pantothenate biosynthesis, valine/L-aspartate => pantothenate (M00119)
* Lysine biosynthesis, acetyl-DAP pathway, aspartate => lysine (M00525)
* Pentose phosphate pathway, non-oxidative phase, fructose-6P => ribose-5P (M00007)
* Citrate cycle (TCA cycle, Krebs cycle) (M00009)
* Proline biosynthesis, glutamate => proline (M00015)
* Methionine biosynthesis, aspartate => homoserine => methionine (M00017)
* Threonine biosynthesis, aspartate => homoserine => threonine (M00018)
* Coenzyme A biosynthesis, pantothenate => CoA (M00120)
* Cobalamin biosynthesis, cobyrinate a,c-diamide => cobalamin (M00122)
* Biotin biosynthesis, pimeloyl-ACP/CoA => biotin (M00123)
* Assimilatory sulfate reduction, sulfate => H2S (M00176)
* Cytochrome bc1 complex respiratory unit (M00151)
* Cytochrome c oxidase, prokaryotes (M00155)
* UDP-Glc biosynthesis, Glc => UDP-Glc (M00549)
* Glycine cleavage system (M00621)
* Galactose degradation, Leloir pathway, galactose => alpha-D-glucose-1P (M00632)
* Cytochrome aa3-600 menaquinol oxidase (M00416)
* Assimilatory nitrate reduction, nitrate => ammonia (M00531)
* UDP-Gal biosynthesis, Gal => UDP-Gal (M00554)
* Isoleucine biosynthesis, threonine => 2-oxobutanoate => isoleucine (M00570)
* Catechol meta-cleavage, catechol => acetyl-CoA / 4-methylcatechol => propanoyl-CoA (M00569)
* F-type ATPase, prokaryotes and chloroplasts (M00157)
* Phosphate acetyltransferase-acetate kinase pathway, acetyl-CoA => acetate (M00579)
* Leucine biosynthesis, 2-oxoisovalerate => 2-oxoisocaproate (M00432)
* Fatty acid biosynthesis, initiation (M00082)
* Fatty acid biosynthesis, elongation (M00083)
* Pyruvate oxidation, pyruvate => acetyl-CoA (M00307)
* Cysteine biosynthesis, methionine => cysteine (M00609)
* beta-Oxidation (M00087)
* Phosphatidylethanolamine (PE) biosynthesis, PA => PS => PE (M00093)
* Arginine biosynthesis, ornithine => arginine (M00844)
* Siroheme biosynthesis, glutamyl-tRNA => siroheme (M00846)
* Glycogen biosynthesis, glucose-1P => glycogen/starch (M00854)
* Lipoic acid biosynthesis, animals and bacteria, octanoyl-ACP => dihydrolipoyl-H => dihydrolipoyl-E2 (M00883)
* Molybdenum cofactor biosynthesis, GTP => molybdenum cofactor (M00880)
* Proline degradation, proline => glutamate (M00970)
* Proline metabolism (M00972)
* Heme biosynthesis, bacteria, glutamyl-tRNA => coproporphyrin III => heme (M00926)
* UDP-GlcNAc biosynthesis, prokaryotes, Fru-6P => UDP-GlcNAc (M00909)
* Pyridoxal phosphate biosynthesis, R5P + glyceraldehyde-3P + glutamine => pyridoxal-P (M00916)
* Thiamine salvage pathway, HMP/HET => TMP (M00899)
* UDP-MurNAc biosynthesis, Fru-6P => UDP-MurNAc (M00995)
* PreQ1 biosynthesis, GTP => 7-Aminomethyl-7-deazaguanine (M00988)
* UDP-GlcA/GalA biosynthesis, UDP-Glc => UDP-GlcA => UDP-GalA (M00999)
* UDP-ManNAcA biosynthesis, UDP-GlcNAc => UDP-ManNAcA (M01014)
* GDP-Man biosynthesis, Fru-6P => GDP-Man (M01000)

Related pathways:
* Glycolysis / Gluconeogenesis; Citrate cycle (TCA cycle); Pentose phosphate pathway; Pentose and glucuronate interconversions; Fructose and mannose metabolism; Galactose metabolism; Ascorbate and aldarate metabolism; Fatty acid biosynthesis; Fatty acid degradation; Ubiquinone and other terpenoid-quinone biosynthesis; Oxidative phosphorylation; Arginine biosynthesis; Purine metabolism; Pyrimidine metabolism; Alanine, aspartate and glutamate metabolism; Glycine, serine and threonine metabolism; Monobactam biosynthesis; Cysteine and methionine metabolism; Valine, leucine and isoleucine degradation; Valine, leucine and isoleucine biosynthesis; Lysine biosynthesis; Lysine degradation; Arginine and proline metabolism; Carbapenem biosynthesis; Histidine metabolism; Tyrosine metabolism; Phenylalanine metabolism; Chlorocyclohexane and chlorobenzene degradation; Benzoate degradation; Tryptophan metabolism; Phenylalanine, tyrosine and tryptophan biosynthesis; Novobiocin biosynthesis; beta-Alanine metabolism; Taurine and hypotaurine metabolism; Selenocompound metabolism; Cyanoamino acid metabolism; D-Amino acid metabolism; Glutathione metabolism; Starch and sucrose metabolism; Amino sugar and nucleotide sugar metabolism; Streptomycin biosynthesis; O-Antigen nucleotide sugar biosynthesis; O-Antigen repeat unit biosynthesis; Exopolysaccharide biosynthesis; Peptidoglycan biosynthesis; Teichoic acid biosynthesis; Glycerolipid metabolism; Inositol phosphate metabolism; Glycerophospholipid metabolism; alpha-Linolenic acid metabolism; Pyruvate metabolism; Dioxin degradation; Xylene degradation; Chloroalkane and chloroalkene degradation; Naphthalene degradation; Aminobenzoate degradation; Glyoxylate and dicarboxylate metabolism; Propanoate metabolism; Styrene degradation; Butanoate metabolism; C5-Branched dibasic acid metabolism; One carbon pool by folate; Methane metabolism; Carbon fixation by Calvin cycle; Other carbon fixation pathways; Thiamine metabolism; Riboflavin metabolism; Vitamin B6 metabolism; Nicotinate and nicotinamide metabolism; Pantothenate and CoA biosynthesis; Biotin metabolism; Lipoic acid metabolism; Folate biosynthesis; Porphyrin metabolism; Terpenoid backbone biosynthesis; Pinene, camphor and geraniol degradation; Nitrogen metabolism; Sulfur metabolism; Caprolactam degradation; Degradation of flavonoids; Biosynthesis of various other secondary metabolites; Biosynthesis of various plant secondary metabolites
